One subsystem of Astrocyte with PAP GSMM (SchroederLabWSU/ecMMU1868-TPS), a genome-scale metabolic model of Mus musculus: 469 reactions and 75 genes (part 3 of 4).

258. Oxysterol 7alpha-hydroxylase, EC 1.14.13.17
   H+ [endoplasmic_reticulum] + NADPH [endoplasmic_reticulum] + Oxygen [endoplasmic_reticulum] + 408.805 prot_Q3TA21 [cytoplasm] + 27-Hydroxycholesterol [endoplasmic_reticulum] => H2O [endoplasmic_reticulum] + NADP+ [endoplasmic_reticulum] + 7Alpha,27-Dihydroxycholesterol [endoplasmic_reticulum]
   Genes: Cyp7b1

259. RE2814
   NAD+ [endoplasmic_reticulum] + 0.915963 prot_standard [cytoplasm] + 27-Hydroxycholesterol [endoplasmic_reticulum] => H+ [endoplasmic_reticulum] + NADH [endoplasmic_reticulum] + 7Alpha-Hydroxycholest-4-En-3-One [endoplasmic_reticulum]

260. Cholest-5-ene-3beta,7alpha-diol:NAD+ 3-oxidoreductase Bile acid biosynthesis EC:1.1.1.181 (reversible)
   H+ [endoplasmic_reticulum] + NADPH [endoplasmic_reticulum] + 59.3856 prot_D3Z3X1 [cytoplasm] + 7Alpha-Hydroxycholest-4-En-3-One [endoplasmic_reticulum] => NADP+ [endoplasmic_reticulum] + 25-Hydroxycholesterol [endoplasmic_reticulum]
   Genes: Hsd3b7

261. Hydroxy-delta-5-steroid dehydrogenase, 3 beta- and steroid delta-isomerase 7, EC 1.1.1.181
   NAD+ + 20-Hydroxycholesterol => H+ + NADH + 7Alpha-Hydroxycholest-4-En-3-One  (endoplasmic_reticulum)
   Genes: Hsd3b8

262. GMP synthase, EC 6.3.5.2
   ATP + Ammonium + 351.489 prot_B2RRH9 + Xanthylic Acid => AMP + Guanosine-5'-Monophosphate + 2 H+ + Diphosphate  (cytoplasm)
   Genes: Gmps

263. UDP-Glucuronosyltransferase (UGT) (hyocholic acid)
   Hyocholic acid; gamma-Muricholate [endoplasmic_reticulum] + 0.0117464 prot_Q3UEI8 [cytoplasm] + Uridine-5'-Diphosphate-Glucuronate [endoplasmic_reticulum] => Hyocholic acid-24glucuronide, HCA-24G [endoplasmic_reticulum] + Uridine Diphosphate [endoplasmic_reticulum]
   Genes: Ugt2b35

264. UDP-Glucuronosyltransferase (UGT) (hyocholic acid)
   Hyocholic acid; gamma-Muricholate [endoplasmic_reticulum] + 0.0113713 prot_B7ZP03 [cytoplasm] + Uridine-5'-Diphosphate-Glucuronate [endoplasmic_reticulum] => Hyocholic acid-24glucuronide, HCA-24G [endoplasmic_reticulum] + Uridine Diphosphate [endoplasmic_reticulum]
   Genes: Ugt2b36

265. UDP-Glucuronosyltransferase (UGT) (hyocholic acid)
   Hyocholic acid; gamma-Muricholate [endoplasmic_reticulum] + 0.0116328 prot_Q80X89 [cytoplasm] + Uridine-5'-Diphosphate-Glucuronate [endoplasmic_reticulum] => Hyocholic acid-24glucuronide, HCA-24G [endoplasmic_reticulum] + Uridine Diphosphate [endoplasmic_reticulum]
   Genes: Ugt2a1

266. UDP-Glucuronosyltransferase (UGT) (hyocholic acid)
   Hyocholic acid; gamma-Muricholate [endoplasmic_reticulum] + 0.0118566 prot_Q8BWQ1 [cytoplasm] + Uridine-5'-Diphosphate-Glucuronate [endoplasmic_reticulum] => Hyocholic acid-24glucuronide, HCA-24G [endoplasmic_reticulum] + Uridine Diphosphate [endoplasmic_reticulum]
   Genes: Ugt2a3

267. UDP-Glucuronosyltransferase (UGT) ER (hyocholic acid)
   Hyocholic acid; gamma-Muricholate [endoplasmic_reticulum] + 0.0118198 prot_Q91WH2 [cytoplasm] + Uridine-5'-Diphosphate-Glucuronate [endoplasmic_reticulum] => Hyocholic acid-6glucuronide, HCA-6G [endoplasmic_reticulum] + Uridine Diphosphate [endoplasmic_reticulum]
   Genes: Ugt2b38

268. UDP-Glucuronosyltransferase (UGT) ER (hyocholic acid)
   Hyocholic acid; gamma-Muricholate [endoplasmic_reticulum] + 0.00972736 prot_E9PZ30 [cytoplasm] + Uridine-5'-Diphosphate-Glucuronate [endoplasmic_reticulum] => Hyocholic acid-6glucuronide, HCA-6G [endoplasmic_reticulum] + Uridine Diphosphate [endoplasmic_reticulum]
   Genes: Ugt2b34

269. UDP-Glucuronosyltransferase (UGT) ER (hyocholic acid)
   Hyocholic acid; gamma-Muricholate [endoplasmic_reticulum] + 0.0117978 prot_Q8VCN3 [cytoplasm] + Uridine-5'-Diphosphate-Glucuronate [endoplasmic_reticulum] => Hyocholic acid-6glucuronide, HCA-6G [endoplasmic_reticulum] + Uridine Diphosphate [endoplasmic_reticulum]
   Genes: Ugt2b37

270. UDP-Glucuronosyltransferase (UGT) ER (hyocholic acid)
   Hyocholic acid; gamma-Muricholate [endoplasmic_reticulum] + 0.0118091 prot_Q8K169 [cytoplasm] + Uridine-5'-Diphosphate-Glucuronate [endoplasmic_reticulum] => Hyocholic acid-6glucuronide, HCA-6G [endoplasmic_reticulum] + Uridine Diphosphate [endoplasmic_reticulum]
   Genes: Ugt2b5

271. UDP-Glucuronosyltransferase (UGT) ER (hyocholic acid)
   Hyocholic acid; gamma-Muricholate [endoplasmic_reticulum] + 0.0113713 prot_B7ZP03 [cytoplasm] + Uridine-5'-Diphosphate-Glucuronate [endoplasmic_reticulum] => Hyocholic acid-6glucuronide, HCA-6G [endoplasmic_reticulum] + Uridine Diphosphate [endoplasmic_reticulum]
   Genes: Ugt2b36

272. UDP-Glucuronosyltransferase (UGT) ER (hyocholic acid)
   Hyocholic acid; gamma-Muricholate [endoplasmic_reticulum] + 0.0117464 prot_Q3UEI8 [cytoplasm] + Uridine-5'-Diphosphate-Glucuronate [endoplasmic_reticulum] => Hyocholic acid-6glucuronide, HCA-6G [endoplasmic_reticulum] + Uridine Diphosphate [endoplasmic_reticulum]
   Genes: Ugt2b35

273. UDP-Glucuronosyltransferase (UGT) ER (hyocholic acid)
   Hyocholic acid; gamma-Muricholate [endoplasmic_reticulum] + 0.01167 prot_Q8R084 [cytoplasm] + Uridine-5'-Diphosphate-Glucuronate [endoplasmic_reticulum] => Hyocholic acid-6glucuronide, HCA-6G [endoplasmic_reticulum] + Uridine Diphosphate [endoplasmic_reticulum]
   Genes: Ugt2b1

274. UDP-Glucuronosyltransferase (UGT) (hyodeoxycholic acid)
   Hyodesoxycholic Acid [endoplasmic_reticulum] + 0.0116948 prot_P70691 [cytoplasm] + Uridine-5'-Diphosphate-Glucuronate [endoplasmic_reticulum] => H+ [endoplasmic_reticulum] + Hyodeoxycholic acid-24glucuronide, HDCA-24G [endoplasmic_reticulum] + Uridine Diphosphate [endoplasmic_reticulum]
   Genes: Ugt1a2

275. UDP-Glucuronosyltransferase (UGT) (hyodeoxycholic acid)
   Hyodesoxycholic Acid [endoplasmic_reticulum] + 0.0116328 prot_Q80X89 [cytoplasm] + Uridine-5'-Diphosphate-Glucuronate [endoplasmic_reticulum] => H+ [endoplasmic_reticulum] + Hyodeoxycholic acid-24glucuronide, HDCA-24G [endoplasmic_reticulum] + Uridine Diphosphate [endoplasmic_reticulum]
   Genes: Ugt2a1

276. UDP-Glucuronosyltransferase (UGT) (hyodeoxycholic acid)
   Hyodesoxycholic Acid [endoplasmic_reticulum] + 0.0118566 prot_Q8BWQ1 [cytoplasm] + Uridine-5'-Diphosphate-Glucuronate [endoplasmic_reticulum] => H+ [endoplasmic_reticulum] + Hyodeoxycholic acid-24glucuronide, HDCA-24G [endoplasmic_reticulum] + Uridine Diphosphate [endoplasmic_reticulum]
   Genes: Ugt2a3

277. UDP-Glucuronosyltransferase (UGT) ER (hyodeoxycholic acid)
   Hyodesoxycholic Acid [endoplasmic_reticulum] + 0.0118198 prot_Q91WH2 [cytoplasm] + Uridine-5'-Diphosphate-Glucuronate [endoplasmic_reticulum] => H+ [endoplasmic_reticulum] + Hyodeoxycholic acid-6glucuronide, HDCA-6G [endoplasmic_reticulum] + Uridine Diphosphate [endoplasmic_reticulum]
   Genes: Ugt2b38

278. UDP-Glucuronosyltransferase (UGT) ER (hyodeoxycholic acid)
   Hyodesoxycholic Acid [endoplasmic_reticulum] + 0.00972736 prot_E9PZ30 [cytoplasm] + Uridine-5'-Diphosphate-Glucuronate [endoplasmic_reticulum] => H+ [endoplasmic_reticulum] + Hyodeoxycholic acid-6glucuronide, HDCA-6G [endoplasmic_reticulum] + Uridine Diphosphate [endoplasmic_reticulum]
   Genes: Ugt2b34

279. UDP-Glucuronosyltransferase (UGT) ER (hyodeoxycholic acid)
   Hyodesoxycholic Acid [endoplasmic_reticulum] + 0.0117978 prot_Q8VCN3 [cytoplasm] + Uridine-5'-Diphosphate-Glucuronate [endoplasmic_reticulum] => H+ [endoplasmic_reticulum] + Hyodeoxycholic acid-6glucuronide, HDCA-6G [endoplasmic_reticulum] + Uridine Diphosphate [endoplasmic_reticulum]
   Genes: Ugt2b37

280. UDP-Glucuronosyltransferase (UGT) ER (hyodeoxycholic acid)
   Hyodesoxycholic Acid [endoplasmic_reticulum] + 0.0118091 prot_Q8K169 [cytoplasm] + Uridine-5'-Diphosphate-Glucuronate [endoplasmic_reticulum] => H+ [endoplasmic_reticulum] + Hyodeoxycholic acid-6glucuronide, HDCA-6G [endoplasmic_reticulum] + Uridine Diphosphate [endoplasmic_reticulum]
   Genes: Ugt2b5

281. UDP-Glucuronosyltransferase (UGT) ER (hyodeoxycholic acid)
   Hyodesoxycholic Acid [endoplasmic_reticulum] + 0.0113713 prot_B7ZP03 [cytoplasm] + Uridine-5'-Diphosphate-Glucuronate [endoplasmic_reticulum] => H+ [endoplasmic_reticulum] + Hyodeoxycholic acid-6glucuronide, HDCA-6G [endoplasmic_reticulum] + Uridine Diphosphate [endoplasmic_reticulum]
   Genes: Ugt2b36

282. UDP-Glucuronosyltransferase (UGT) ER (hyodeoxycholic acid)
   Hyodesoxycholic Acid [endoplasmic_reticulum] + 0.0117464 prot_Q3UEI8 [cytoplasm] + Uridine-5'-Diphosphate-Glucuronate [endoplasmic_reticulum] => H+ [endoplasmic_reticulum] + Hyodeoxycholic acid-6glucuronide, HDCA-6G [endoplasmic_reticulum] + Uridine Diphosphate [endoplasmic_reticulum]
   Genes: Ugt2b35

283. UDP-Glucuronosyltransferase (UGT) ER (hyodeoxycholic acid)
   Hyodesoxycholic Acid [endoplasmic_reticulum] + 0.01167 prot_Q8R084 [cytoplasm] + Uridine-5'-Diphosphate-Glucuronate [endoplasmic_reticulum] => H+ [endoplasmic_reticulum] + Hyodeoxycholic acid-6glucuronide, HDCA-6G [endoplasmic_reticulum] + Uridine Diphosphate [endoplasmic_reticulum]
   Genes: Ugt2b1

284. UDP-Glucuronosyltransferase (UGT) ER (hyodeoxycholic acid)
   Hyodesoxycholic Acid [endoplasmic_reticulum] + 0.0116328 prot_Q80X89 [cytoplasm] + Uridine-5'-Diphosphate-Glucuronate [endoplasmic_reticulum] => H+ [endoplasmic_reticulum] + Hyodeoxycholic acid-6glucuronide, HDCA-6G [endoplasmic_reticulum] + Uridine Diphosphate [endoplasmic_reticulum]
   Genes: Ugt2a1

285. UDP-Glucuronosyltransferase (UGT) ER (hyodeoxycholic acid)
   Hyodesoxycholic Acid [endoplasmic_reticulum] + 0.0118566 prot_Q8BWQ1 [cytoplasm] + Uridine-5'-Diphosphate-Glucuronate [endoplasmic_reticulum] => H+ [endoplasmic_reticulum] + Hyodeoxycholic acid-6glucuronide, HDCA-6G [endoplasmic_reticulum] + Uridine Diphosphate [endoplasmic_reticulum]
   Genes: Ugt2a3

286. Alpha-Methylacyl Coenzyme A Racemase
   (25R)-3Alpha,7Alpha,12Alpha-Trihydroxy-5Beta-Cholestan-26-Oyl Coenzyme A [mitochondrion] + 0.190221 prot_O09174 [cytoplasm] => (25S)-3Alpha,7Alpha,12Alpha-Trihydroxy-5Beta-Cholestan-26-Oyl Coenzyme A [mitochondrion]
   Genes: Amacr

287. Acyl Coenzyme A Oxidase
   (25S)-3Alpha,7Alpha,12Alpha-Trihydroxy-5Beta-Cholestan-26-Oyl Coenzyme A [mitochondrion] + Oxygen [mitochondrion] + 1.31516 prot_A0A0J9YVH1 [cytoplasm] => 3Alpha,7Alpha,12Alpha-Trihydroxy-5Beta-Cholest-24-Enoyl Coenzyme A [mitochondrion] + Hydrogen Peroxide [mitochondrion]
   Genes: Acox3

288. Acyl Coenzyme A Oxidase
   (25S)-3Alpha,7Alpha,12Alpha-Trihydroxy-5Beta-Cholestan-26-Oyl Coenzyme A [mitochondrion] + Oxygen [mitochondrion] + 5.60607 prot_A2A848 [cytoplasm] => 3Alpha,7Alpha,12Alpha-Trihydroxy-5Beta-Cholest-24-Enoyl Coenzyme A [mitochondrion] + Hydrogen Peroxide [mitochondrion]
   Genes: Acox1

289. Propanoyl Coenzyme A C-Acyltransferase
   3A,7A,12A-Trihydroxy-5B-24-Oxocholestanoyl Coenzyme A [mitochondrion] + CoA [mitochondrion] + 0.0135787 prot_Q8VCH0 [cytoplasm] => Choloyl Coenzyme A [mitochondrion] + Propanoyl Coenzyme A [mitochondrion]
   Genes: Acaa1b

290. Palmitoyl Coenzyme A Hydrolase
   Choloyl Coenzyme A [mitochondrion] + H2O [mitochondrion] + 0.154952 prot_Q6P2K2 [cytoplasm] => Cholate [mitochondrion] + CoA [mitochondrion] + H+ [mitochondrion]
   Genes: Acot2

291. Palmitoyl Coenzyme A Hydrolase (reversible)
   Cholate [mitochondrion] + CoA [mitochondrion] + H+ [mitochondrion] + 0.154952 prot_Q6P2K2 [cytoplasm] => Choloyl Coenzyme A [mitochondrion] + H2O [mitochondrion]
   Genes: Acot2

292. Palmitoyl Coenzyme A Hydrolase
   Choloyl Coenzyme A [mitochondrion] + H2O [mitochondrion] + 0.0101073 prot_G8DXH6 [cytoplasm] => Cholate [mitochondrion] + CoA [mitochondrion] + H+ [mitochondrion]
   Genes: Acot7

293. Palmitoyl Coenzyme A Hydrolase (reversible)
   Cholate [mitochondrion] + CoA [mitochondrion] + H+ [mitochondrion] + 374.769 prot_G8DXH6 [cytoplasm] => Choloyl Coenzyme A [mitochondrion] + H2O [mitochondrion]
   Genes: Acot7

294. Palmitoyl Coenzyme A Hydrolase
   H2O [mitochondrion] + Propanoyl Coenzyme A [mitochondrion] + 0.154952 prot_Q6P2K2 [cytoplasm] => CoA [mitochondrion] + H+ [mitochondrion] + Propionate [mitochondrion]
   Genes: Acot2

295. Palmitoyl Coenzyme A Hydrolase
   H2O [mitochondrion] + Propanoyl Coenzyme A [mitochondrion] + 0.0101073 prot_G8DXH6 [cytoplasm] => CoA [mitochondrion] + H+ [mitochondrion] + Propionate [mitochondrion]
   Genes: Acot7

296. Propanoyl Coenzyme A C-Acyltransferase
   3A,7A,12A-Trihydroxy-5B-24-Oxocholestanoyl Coenzyme A [mitochondrion] + CoA [mitochondrion] + 1.10972 prot_P32020 [cytoplasm] => Choloyl Coenzyme A [mitochondrion] + Propanoyl Coenzyme A [mitochondrion]
   Genes: Scp2

297. Propanoyl Coenzyme A C-Acyltransferase
   3A,7A,12A-Trihydroxy-5B-24-Oxocholestanoyl Coenzyme A [mitochondrion] + CoA [mitochondrion] + 12.2455 prot_Q6PER8 [cytoplasm] => Choloyl Coenzyme A [mitochondrion] + Propanoyl Coenzyme A [mitochondrion]
   Genes: Myo5b

298. Cholesterol 24-Hydroxylase
   Cholesterol + H+ + NADPH + Oxygen + 143.47 prot_Q9WVK8 => H2O + NADP+ + (24S)-24-Hydroxycholesterol  (cytoplasm)
   Genes: Cyp46a1

299. 24-Hydroxycholesterol 7Alpha-Hydroxylase
   H+ + NADPH + Oxygen + 0.467894 prot_Q544S6 + (24S)-24-Hydroxycholesterol => H2O + NADP+ + (24S)-7Alpha,24-Dihydroxycholesterol  (cytoplasm)
   Genes: Cyp39a1

300. Cholest-5-Ene-3Beta, 7Alpha-Diol 3Beta-Dehydrogenase
   NAD+ + 59.3856 prot_D3Z3X1 + (24S)-7Alpha,24-Dihydroxycholesterol => 7Alpha,24-Dihydroxycholest-4-En-3-One + H+ + NADH  (cytoplasm)
   Genes: Hsd3b7

301. 7Alpha-Hydroxycholest-4-En-3-One 12Alpha-Hydroxylase
   7Alpha,24-Dihydroxycholest-4-En-3-One + H+ + NADPH + Oxygen + 4.97963 prot_O88962 => 4-Cholesten-7',12',24-Triol-3-One + H2O + NADP+  (cytoplasm)
   Genes: Cyp8b1

302. Delta4-3-Oxosteroid 5Beta-Reductase
   4-Cholesten-7',12',24-Triol-3-One + H+ + NADPH + 5.75463 prot_Q8VCX1 => 7Alpha,24-Dihydroxy-5Beta-Cholestan-3-One + NADP+  (cytoplasm)
   Genes: Akr1d1

303. 3Alpha-Hydroxysteroid 3-Dehydrogenase (Si-Specific)
   7Alpha,24-Dihydroxy-5Beta-Cholestan-3-One + H+ + NADPH + 197.483 prot_A0A1Y7VNR7 => 5Beta-Cholestan-3Alpha,7Alpha,12Alpha,24(S)-Tetrol + NADP+  (cytoplasm)
   Genes: Akr1c6

304. Delta4-3-Oxosteroid 5Beta-Reductase
   7Alpha,24-Dihydroxycholest-4-En-3-One + H+ + NADPH + 5.75463 prot_Q8VCX1 => 7Alpha,24Alpha-Dihydroxy-5Beta-Cholestan-3-One + NADP+  (cytoplasm)
   Genes: Akr1d1

305. 3Alpha-Hydroxysteroid 3-Dehydrogenase (Si-Specific)
   7Alpha,24Alpha-Dihydroxy-5Beta-Cholestan-3-One + H+ + NADPH + 197.483 prot_A0A1Y7VNR7 => 5Beta-Cholestane-3Alpha,7Alpha,24-Triol + NADP+  (cytoplasm)
   Genes: Akr1c6

306. Cholestanetriol 26-Monooxygenase
   5Beta-Cholestan-3Alpha,7Alpha,12Alpha,24(S)-Tetrol [mitochondrion] + H+ [mitochondrion] + NADPH [mitochondrion] + 0.5 Oxygen [mitochondrion] + 2.73962 prot_Q99LX3 [cytoplasm] => 5Beta-Cholestan-3Alpha,7Alpha,12Alpha,24(S),27-Pentol [mitochondrion] + H2O [mitochondrion] + NADP+ [mitochondrion]
   Genes: Cyp27a1

307. Cholestanetriol 26-Monooxygenase
   5Beta-Cholestan-3Alpha,7Alpha,12Alpha,24(S),27-Pentol [mitochondrion] + NADP+ [mitochondrion] + 3.82869 prot_Q99LX3 [cytoplasm] => 3Alpha,7Alpha,12Alpha,24-Tetrahydroxy-5Beta-Cholestan-26-Al [mitochondrion] + H+ [mitochondrion] + NADPH [mitochondrion]
   Genes: Cyp27a1

308. Cholestanetriol 26-Monooxygenase
   3Alpha,7Alpha,12Alpha,24-Tetrahydroxy-5Beta-Cholestan-26-Al [mitochondrion] + NADPH [mitochondrion] + Oxygen [mitochondrion] + 2.73962 prot_Q99LX3 [cytoplasm] => H2O [mitochondrion] + NADP+ [mitochondrion] + 3Alpha,7Alpha,12Alpha-Trihydroxy-5Beta-Cholestanoate [mitochondrion]
   Genes: Cyp27a1

309. RE2626M (reversible)
   2 H+ [mitochondrion] + NADPH [mitochondrion] + 2.73962 prot_Q99LX3 [cytoplasm] + 3Alpha,7Alpha,12Alpha-Trihydroxy-5Beta-Cholestanoate [mitochondrion] => 3Alpha,7Alpha,12Alpha-Trihydroxy-5Beta-Cholestan-27-Al [mitochondrion] + H2O [mitochondrion] + NADP+ [mitochondrion]
   Genes: Cyp27a1

310. Cholestanetriol 26-Monooxygenase
   3Alpha,7Alpha,12Alpha-Trihydroxy-5Beta-Cholestan-27-Al [mitochondrion] + H2O [mitochondrion] + 1.50753 prot_Q99LX3 [cytoplasm] => 5Beta-Cholestane-3Alpha,7Alpha,12Alpha,27,27-Pentaol [mitochondrion]
   Genes: Cyp27a1

311. Cholestanetriol 26-Monooxygenase (reversible)
   5Beta-Cholestane-3Alpha,7Alpha,12Alpha,27,27-Pentaol [mitochondrion] + 1.50753 prot_Q99LX3 [cytoplasm] => 3Alpha,7Alpha,12Alpha-Trihydroxy-5Beta-Cholestan-27-Al [mitochondrion] + H2O [mitochondrion]
   Genes: Cyp27a1

312. RE2625M (reversible)
   3Alpha,7Alpha,12Alpha-Trihydroxy-5Beta-Cholestan-27-Al [mitochondrion] + H+ [mitochondrion] + NADH [mitochondrion] + 1.50753 prot_Q99LX3 [cytoplasm] => NAD+ [mitochondrion] + 5Beta-Cholestane-3Alpha,7Alpha,12Alpha,26-Tetrol [mitochondrion]
   Genes: Cyp27a1

313. 5-beta-cholestane-3-alpha,7-alpha,12-alpha-triol 27-hydroxylase
   NADP+ [mitochondrion] + 3.82869 prot_Q99LX3 [cytoplasm] + 5Beta-Cholestane-3Alpha,7Alpha,12Alpha,26-Tetrol [mitochondrion] => H+ [mitochondrion] + NADPH [mitochondrion] + 3Alpha,7Alpha,12Alpha-Trihydroxy-5Beta-Cholestan-26-Al [mitochondrion]
   Genes: Cyp27a1

314. 5-beta-cholestane-3-alpha,7-alpha,12-alpha-triol 27-hydroxylase, EC 1.14.13.15
   NADPH [mitochondrion] + Oxygen [mitochondrion] + 2.73962 prot_Q99LX3 [cytoplasm] + 3Alpha,7Alpha,12Alpha-Trihydroxy-5Beta-Cholestan-26-Al [mitochondrion] => H2O [mitochondrion] + NADP+ [mitochondrion] + 3Alpha,7Alpha,12Alpha-Trihydroxy-5Beta-Cholestanoate [mitochondrion]
   Genes: Cyp27a1

315. Aldehyde Dehydrogenase (NAD+)
   2 H+ [mitochondrion] + NADH [mitochondrion] + 0.30661 prot_A0A0G2JF60 [cytoplasm] + 3Alpha,7Alpha,12Alpha-Trihydroxy-5Beta-Cholestanoate [mitochondrion] => 3Alpha,7Alpha,12Alpha-Trihydroxy-5Beta-Cholestan-27-Al [mitochondrion] + H2O [mitochondrion] + NAD+ [mitochondrion]
   Genes: Aldh2

316. RE2626M
   3Alpha,7Alpha,12Alpha-Trihydroxy-5Beta-Cholestan-27-Al [mitochondrion] + H2O [mitochondrion] + NADP+ [mitochondrion] + 3.82869 prot_Q99LX3 [cytoplasm] => 2 H+ [mitochondrion] + NADPH [mitochondrion] + 3Alpha,7Alpha,12Alpha-Trihydroxy-5Beta-Cholestanoate [mitochondrion]
   Genes: Cyp27a1

317. Aldehyde Dehydrogenase (NAD+)
   2 H+ [mitochondrion] + NADH [mitochondrion] + 0.236844 prot_Q9CZS1 [cytoplasm] + 3Alpha,7Alpha,12Alpha-Trihydroxy-5Beta-Cholestanoate [mitochondrion] => 3Alpha,7Alpha,12Alpha-Trihydroxy-5Beta-Cholestan-27-Al [mitochondrion] + H2O [mitochondrion] + NAD+ [mitochondrion]
   Genes: Aldh1b1

318. Aldehyde Dehydrogenase (NAD+)
   2 H+ [mitochondrion] + NADH [mitochondrion] + 0.0135648 prot_E9Q1G1 [cytoplasm] + 3Alpha,7Alpha,12Alpha-Trihydroxy-5Beta-Cholestanoate [mitochondrion] => 3Alpha,7Alpha,12Alpha-Trihydroxy-5Beta-Cholestan-27-Al [mitochondrion] + H2O [mitochondrion] + NAD+ [mitochondrion]
   Genes: Aldh7a1

319. RE2625M
   NAD+ [mitochondrion] + 3.38176 prot_Q99LX3 [cytoplasm] + 5Beta-Cholestane-3Alpha,7Alpha,12Alpha,26-Tetrol [mitochondrion] => 3Alpha,7Alpha,12Alpha-Trihydroxy-5Beta-Cholestan-27-Al [mitochondrion] + H+ [mitochondrion] + NADH [mitochondrion]
   Genes: Cyp27a1

320. RE3251
   H+ [mitochondrion] + NADPH [mitochondrion] + Oxygen [mitochondrion] + 2.73962 prot_Q99LX3 [cytoplasm] + 5Beta-Cholestane-3Alpha,7Alpha,12Alpha,26-Tetrol [mitochondrion] => 5Beta-Cholestane-3Alpha,7Alpha,12Alpha,27,27-Pentaol [mitochondrion] + H2O [mitochondrion] + NADP+ [mitochondrion]
   Genes: Cyp27a1

321. Cholestanetriol 26-Monooxygenase
   5Beta-Cholestane-3Alpha,7Alpha,24-Triol [mitochondrion] + H+ [mitochondrion] + NADPH [mitochondrion] + Oxygen [mitochondrion] + 2.73962 prot_Q99LX3 [cytoplasm] => 5Beta-Cholestane-3Alpha,7Alpha,24,26-Tetrol [mitochondrion] + H2O [mitochondrion] + NADP+ [mitochondrion]
   Genes: Cyp27a1

322. Cholestanetriol 26-Monooxygenase
   5Beta-Cholestane-3Alpha,7Alpha,24,26-Tetrol [mitochondrion] + H+ [mitochondrion] + NADPH [mitochondrion] + Oxygen [mitochondrion] + 2.73962 prot_Q99LX3 [cytoplasm] => 3Alpha,7Alpha,24-Trihydroxy-5Beta-Cholestan-26-Al [mitochondrion] + 2 H2O [mitochondrion] + NADP+ [mitochondrion]
   Genes: Cyp27a1

323. Cholestanetriol 26-Monooxygenase
   3Alpha,7Alpha,24-Trihydroxy-5Beta-Cholestan-26-Al [mitochondrion] + NADPH [mitochondrion] + Oxygen [mitochondrion] + 2.73962 prot_Q99LX3 [cytoplasm] => 3,7,24THCA [mitochondrion] + H2O [mitochondrion] + NADP+ [mitochondrion]
   Genes: Cyp27a1

324. Cholate Coenzyme A Ligase
   TetraHCA + ATP + CoA + Oxygen + 91.7931 prot_Q4LDG0 => 25(R)Tetrahca Coenzyme A + AMP + H2O + Diphosphate  (cytoplasm)
   Genes: Slc27a5

325. Cholate Coenzyme A Ligase
   TetraHCA + ATP + CoA + Oxygen + 5.5421 prot_O35488 => 25(R)Tetrahca Coenzyme A + AMP + H2O + Diphosphate  (cytoplasm)
   Genes: Slc27a2

326. Cholate Coenzyme A Ligase
   3,7,24THCA + ATP + CoA + H+ + Hydroxide Ion + 14.914 prot_Q4LDG0 => 3,7,24Thca Coenzyme A + AMP + H2O + Diphosphate  (cytoplasm)
   Genes: Slc27a5

327. Cholate Coenzyme A Ligase
   3,7,24THCA + ATP + CoA + H+ + Hydroxide Ion + 5.5421 prot_O35488 => 3,7,24Thca Coenzyme A + AMP + H2O + Diphosphate  (cytoplasm)
   Genes: Slc27a2

328. Alpha-Methylacyl Coenzyme A Racemase
   25(R)Tetrahca Coenzyme A [peroxisome] + 0.190221 prot_O09174 [cytoplasm] => (24R,25R)-3Alpha,7Alpha,12Alpha,24-Tetrahydroxy-5Beta-Cholestan-26-Oyl Coenzyme A [peroxisome]
   Genes: Amacr

329. Hydroxysteroid (17-beta) dehydrogenase 4 Bile acid biosynthesis EC:1.1.1.35
   (24R,25R)-3Alpha,7Alpha,12Alpha,24-Tetrahydroxy-5Beta-Cholestan-26-Oyl Coenzyme A [peroxisome] + NAD+ [peroxisome] + 0.112645 prot_P51660 [cytoplasm] => 3A,7A,12A-Trihydroxy-5B-24-Oxocholestanoyl Coenzyme A [peroxisome] + H+ [peroxisome] + NADH [peroxisome]
   Genes: Hsd17b4

330. Peroxisomal thiolase 2, EC 2.3.1.176
   3A,7A,12A-Trihydroxy-5B-24-Oxocholestanoyl Coenzyme A [peroxisome] + CoA [peroxisome] + 1.10972 prot_P32020 [cytoplasm] => Choloyl Coenzyme A [peroxisome] + Propanoyl Coenzyme A [peroxisome]
   Genes: Scp2

331. Bile acid Coenzyme A: amino acid N-acyltransferase, EC 2.3.1.65
   Choloyl Coenzyme A [peroxisome] + Glycine [peroxisome] + 0.145091 prot_Q91X34 [cytoplasm] => CoA [peroxisome] + Glycocholate [peroxisome]
   Genes: Baat

332. Bile acid Coenzyme A: amino acid N-acyltransferase, EC 2.3.1.65
   Choloyl Coenzyme A [peroxisome] + 0.145091 prot_Q91X34 [cytoplasm] + Taurine [peroxisome] => CoA [peroxisome] + Taurocholic acid [peroxisome]
   Genes: Baat

333. Palmitoyl Coenzyme A Hydrolase
   Choloyl Coenzyme A [peroxisome] + H2O [peroxisome] + 0.0369985 prot_G3UXJ8 [cytoplasm] => Cholate [peroxisome] + CoA [peroxisome] + H+ [peroxisome]
   Genes: Acot8

334. Palmitoyl Coenzyme A Hydrolase (reversible)
   Cholate [peroxisome] + CoA [peroxisome] + H+ [peroxisome] + 339.433 prot_G3UXJ8 [cytoplasm] => Choloyl Coenzyme A [peroxisome] + H2O [peroxisome]
   Genes: Acot8

335. Palmitoyl Coenzyme A Hydrolase
   Choloyl Coenzyme A [peroxisome] + H2O [peroxisome] + 0.0567167 prot_A0A1Y7VK62 [cytoplasm] => Cholate [peroxisome] + CoA [peroxisome] + H+ [peroxisome]
   Genes: Acot4

336. Palmitoyl Coenzyme A Hydrolase (reversible)
   Cholate [peroxisome] + CoA [peroxisome] + H+ [peroxisome] + 4.54664 prot_A0A1Y7VK62 [cytoplasm] => Choloyl Coenzyme A [peroxisome] + H2O [peroxisome]
   Genes: Acot4

337. Palmitoyl Coenzyme A Hydrolase
   Choloyl Coenzyme A [peroxisome] + H2O [peroxisome] + 0.145091 prot_Q91X34 [cytoplasm] => Cholate [peroxisome] + CoA [peroxisome] + H+ [peroxisome]
   Genes: Baat

338. Palmitoyl Coenzyme A Hydrolase (reversible)
   Cholate [peroxisome] + CoA [peroxisome] + H+ [peroxisome] + 0.145091 prot_Q91X34 [cytoplasm] => Choloyl Coenzyme A [peroxisome] + H2O [peroxisome]
   Genes: Baat

339. Propanoyl Coenzyme A:Acetyl Coenzyme A C-Acyltransferase Bile Acid Biosynthesis
   Chenodeoxycholoyl Coenzyme A [peroxisome] + 4 Hydrogen atom [peroxisome] + Propanoyl Coenzyme A [peroxisome] + 0.311026 prot_A0A0G2JER1 [cytoplasm] + 2.90399 prot_Q3UKH3 [cytoplasm] => CoA [peroxisome] + 3Alpha,7Alpha-Dihydroxy-5Beta-Cholestanoyl Coenzyme A [peroxisome] + H2O [peroxisome]
   Genes: Acaa2 and Hadhb

340. Alpha-methylacyl-CoA racemase (reductase)
   3Alpha,7Alpha-Dihydroxy-5Beta-Cholestanoyl Coenzyme A [peroxisome] + 0.5 Oxygen [peroxisome] + 0.190221 prot_O09174 [cytoplasm] => 3Alpha,7Alpha-Dihydroxy-5Beta-Cholest-24-Enoyl Coenzyme A [peroxisome] + H2O [peroxisome]
   Genes: Amacr

341. Acyl-Coenzyme A oxidase 2, branched chain
   3Alpha,7Alpha-Dihydroxy-5Beta-Cholest-24-Enoyl Coenzyme A [peroxisome] + FADH2 [peroxisome] + 0.5 Oxygen [peroxisome] + 154.412 prot_E9Q5T5 [cytoplasm] => FAD [peroxisome] + 3Alpha,7Alpha,24-Trihydroxy-5Beta-Cholestanoyl Coenzyme A [peroxisome]
   Genes: Acox2

342. Hydroxysteroid (17-Beta) Dehydrogenase 4
   2 H+ [peroxisome] + 2 NADPH [peroxisome] + Oxygen [peroxisome] + 0.112645 prot_P51660 [cytoplasm] + 3Alpha,7Alpha,24-Trihydroxy-5Beta-Cholestanoyl Coenzyme A [peroxisome] => 3Alpha,7Alpha-Dihydroxy-5Beta-Cholest-24-Enoyl Coenzyme A [peroxisome] + 3 H2O [peroxisome] + 2 NADP+ [peroxisome]
   Genes: Hsd17b4

343. 3Alpha, 7Alpha, 12Alpha-Trihydroxy-5Beta-Cholest-24-Enoyl Coenzyme A Hydratase
   3Alpha,7Alpha-Dihydroxy-5Beta-Cholest-24-Enoyl Coenzyme A [peroxisome] + H2O [peroxisome] + 0.112645 prot_P51660 [cytoplasm] => 3Alpha,7Alpha,24-Trihydroxy-5Beta-Cholestanoyl Coenzyme A [peroxisome]
   Genes: Hsd17b4

344. Peroxisomal Thiolase 2
   3 CO2 [peroxisome] + 8 CoA [peroxisome] + 7 3Alpha,7Alpha-Dihydroxy-5Beta-Cholest-24-Enoyl Coenzyme A [peroxisome] + 2 H2O [peroxisome] + 1.10972 prot_P32020 [cytoplasm] => 7 Chenodeoxyglycocholoyl Coenzyme A [peroxisome] + 8 Propanoyl Coenzyme A [peroxisome]
   Genes: Scp2

345. Bile acid Coenzyme A: amino acid N-acyltransferase, EC 2.3.1.65
   Chenodeoxyglycocholoyl Coenzyme A [peroxisome] + Glycine [peroxisome] + 0.145091 prot_Q91X34 [cytoplasm] => CoA [peroxisome] + Glycochenodeoxycholate [peroxisome]
   Genes: Baat

346. Propanoyl Coenzyme A:Acetyl Coenzyme A C-Acyltransferase Bile Acid Biosynthesis
   Chenodeoxycholoyl Coenzyme A [peroxisome] + 4 Hydrogen atom [peroxisome] + Propanoyl Coenzyme A [peroxisome] + 0.00138272 prot_A0A0G2JER1 [cytoplasm] + 0.0135787 prot_Q8VCH0 [cytoplasm] => CoA [peroxisome] + 3Alpha,7Alpha-Dihydroxy-5Beta-Cholestanoyl Coenzyme A [peroxisome] + H2O [peroxisome]
   Genes: Hadhb and Acaa1b

347. Peroxisomal thiolase 2
   CoA [peroxisome] + 3Alpha,7Alpha-Dihydroxy-5Beta-Cholestanoyl Coenzyme A [peroxisome] + Oxygen [peroxisome] + 1.10972 prot_P32020 [cytoplasm] => Chenodeoxycholoyl Coenzyme A [peroxisome] + H2O [peroxisome] + Propanoyl Coenzyme A [peroxisome]
   Genes: Scp2

348. Bile acid Coenzyme A: amino acid N-acyltransferase
   Chenodeoxycholoyl Coenzyme A [peroxisome] + Glycine [peroxisome] + 0.145091 prot_Q91X34 [cytoplasm] => CoA [peroxisome] + Glycochenodeoxycholate [peroxisome]
   Genes: Baat

349. Bile acid Coenzyme A: amino acid N-acyltransferase, EC 2.3.1.65
   Chenodeoxycholoyl Coenzyme A [peroxisome] + 0.145091 prot_Q91X34 [cytoplasm] + Taurine [peroxisome] => CoA [peroxisome] + Taurochenodeoxycholate [peroxisome]
   Genes: Baat

350. Bile acid Coenzyme A: amino acid N-acyltransferase (reversible), EC 2.3.1.65
   CoA [peroxisome] + 0.145091 prot_Q91X34 [cytoplasm] + Taurochenodeoxycholate [peroxisome] => Chenodeoxycholoyl Coenzyme A [peroxisome] + Taurine [peroxisome]
   Genes: Baat

351. Bile Acid-CoA:Amino Acid N-Acyltransferase
   Lithocholate [peroxisome] + ATP [peroxisome] + 0.145091 prot_Q91X34 [cytoplasm] + Taurine [peroxisome] => Taurolithocholate [peroxisome] + AMP [peroxisome] + H+ [peroxisome] + Diphosphate [peroxisome]
   Genes: Baat

352. Alpha-Methylacyl Coenzyme A Racemase
   3,7,24Thca Coenzyme A [peroxisome] + 0.190221 prot_O09174 [cytoplasm] => 3Alpha,7Alpha,24-Trihydroxy-5Beta-Cholestanoyl Coenzyme A [peroxisome]
   Genes: Amacr

353. Cholestanetriol 26-Monooxygenase
   Cholesterol [mitochondrion] + H+ [mitochondrion] + NADPH [mitochondrion] + Oxygen [mitochondrion] + 2.73962 prot_Q99LX3 [cytoplasm] => 27-Hydroxycholesterol [mitochondrion] + H2O [mitochondrion] + NADP+ [mitochondrion]
   Genes: Cyp27a1

354. 25/26-Hydroxycholesterol 7Alpha-Hydroxylase
   27-Hydroxycholesterol + H+ + NADPH + Oxygen + 408.805 prot_Q3TA21 => H2O + NADP+ + 7Alpha,27-Dihydroxycholesterol  (cytoplasm)
   Genes: Cyp7b1

355. Cholest-5-Ene-3Beta, 7Alpha-Diol 3Beta-Dehydrogenase
   NAD+ + 59.3856 prot_D3Z3X1 + 7Alpha,27-Dihydroxycholesterol => 7Alpha,26-Dihydroxycholest-4-En-3-One + H+ + NADH  (cytoplasm)
   Genes: Hsd3b7

356. 7Alpha-Hydroxycholest-4-En-3-One 12Alpha-Hydroxylase
   7Alpha,26-Dihydroxycholest-4-En-3-One + H+ + NADPH + Oxygen + 4.97963 prot_O88962 => 7Alpha,12Alpha,26-Trihydroxycholest-4-En-3-One + H2O + NADP+  (cytoplasm)
   Genes: Cyp8b1

357. Delta4-3-Oxosteroid 5Beta-Reductase
   7Alpha,12Alpha,26-Trihydroxycholest-4-En-3-One + H+ + NADPH + 5.75463 prot_Q8VCX1 => 5Beta-Cholestan-7Alpha,12Alpha,27-Triol-3-One + NADP+  (cytoplasm)
   Genes: Akr1d1

358. 3Alpha-Hydroxysteroid 3-Dehydrogenase (Si-Specific)
   5Beta-Cholestan-7Alpha,12Alpha,27-Triol-3-One + H+ + NADPH + 197.483 prot_A0A1Y7VNR7 => NADP+ + 5Beta-Cholestane-3Alpha,7Alpha,12Alpha,26-Tetrol  (cytoplasm)
   Genes: Akr1c6

359. Delta4-3-Oxosteroid 5Beta-Reductase
   7Alpha,26-Dihydroxycholest-4-En-3-One + H+ + NADPH + 5.75463 prot_Q8VCX1 => 7Alpha,26-Dihydroxy-5Beta-Cholestan-3-One + NADP+  (cytoplasm)
   Genes: Akr1d1

360. 3Alpha-Hydroxysteroid 3-Dehydrogenase (Si-Specific)
   7Alpha,26-Dihydroxy-5Beta-Cholestan-3-One + H+ + NADPH + 197.483 prot_A0A1Y7VNR7 => NADP+ + 5Beta-Cholestane-3Alpha,7Alpha,26-Triol  (cytoplasm)
   Genes: Akr1c6

361. Cholesterol 25-Hydroxylase
   Cholesterol [endoplasmic_reticulum] + H+ [endoplasmic_reticulum] + NADPH [endoplasmic_reticulum] + Oxygen [endoplasmic_reticulum] + 23.9878 prot_Q9Z0F5 [cytoplasm] => 20-Hydroxycholesterol [endoplasmic_reticulum] + H2O [endoplasmic_reticulum] + NADP+ [endoplasmic_reticulum]
   Genes: Ch25h

362. 3Beta-Hydroxy-Delta5-Steroid Dehydrogenase
   20-Hydroxycholesterol [endoplasmic_reticulum] + NAD+ [endoplasmic_reticulum] + 0.00238451 prot_O35469 [cytoplasm] => H+ [endoplasmic_reticulum] + NADH [endoplasmic_reticulum] + 7Alpha-Hydroxycholest-4-En-3-One [endoplasmic_reticulum]
   Genes: Hsd3b6

Subsystem: Bile acid synthesis